One subsystem of 1502.0 (lanl/friendlyNets), a genome-scale metabolic model of Clostridium perfringens: 10 reactions and 7 genes.
The model file names no subsystems; reactions are grouped by the subsystem or pathway that their identifiers have in BiGG, VMH, KEGG or MetaCyc, so a group may be only a fragment of its pathway.

1. 5,10-methylenetetrahydrofolate:NADP+ oxidoreductase, EC 1.5.1.5
   NADP + 5-10-Methylenetetrahydrofolate ⇌ 5-10-Methenyltetrahydrofolate + NADPH  (cytosol)
   Genes: I6G60_RS06235

2. 5,10-Methenyltetrahydrofolate 5-hydrolase(decyclizing), EC 3.5.4.9
   H2O + 5-10-Methenyltetrahydrofolate ⇌ H+ + 10-Formyltetrahydrofolate  (cytosol)
   Genes: I6G60_RS06235

3. 5-Formiminotetrahydrofolate ammonia-lyase (cyclizing), EC 4.3.1.4
   NH3 + 5-10-Methenyltetrahydrofolate → 5-Formiminotetrahydrofolate + 2 H+  (cytosol)
   Genes: I6G60_RS06005

4. rxn03005, EC 2.1.2.2
   N-Formyl-GAR + 2 H+ + Tetrahydrofolate ⇌ GAR + H2O + 5-10-Methenyltetrahydrofolate  (cytosol)
   Genes: purN

5. S-Aminomethyldihydrolipoylprotein:(6S)-tetrahydrofolate aminomethyltransferase (ammonia-forming), EC 2.1.2.10
   H2O + 5-10-Methenyltetrahydrofolate ⇌ H+ + 5-Formyltetrahydrofolate  (cytosol)
   Genes: glyA

6. 5-Formyltetrahydrofolate cyclo-ligase (ADP-forming), EC 6.3.3.2
   5-Formyltetrahydrofolate + ATP → ADP + Phosphate + 5-10-Methenyltetrahydrofolate  (cytosol)
   Genes: I6G60_RS03460

7. Formate:tetrahydrofolate ligase (ADP-forming), EC 6.3.4.3
   ATP + Formate + Tetrahydrofolate → ADP + Phosphate + 10-Formyltetrahydrofolate  (cytosol)
   Genes: I6G60_RS02685

8. 5,6,7,8-Tetrahydrofolate:NADP+ oxidoreductase, EC 1.5.1.3
   NADP + Tetrahydrofolate ⇌ NADPH + H+ + Dihydrofolate  (cytosol)
   Genes: WP_003468692.1

9. Dihydrofolate:NADP+ oxidoreductase, EC 1.5.1.3
   Dihydrofolate + NADP ⇌ Folate + NADPH + H+  (cytosol)
   Genes: WP_003468692.1

10. 5-methyltetrahydrofolate:NADP+ oxidoreductase, EC 1.5.1.20
   NADPH + H+ + 5-10-Methylenetetrahydrofolate → NADP + 5-Methyltetrahydrofolate  (cytosol)

Subsystem: One carbon pool by folate